Ubiquinone and other terpenoid-quinone biosynthesis in an organism or community that the file does not name
Subsystem of Oleispira_sp_MAG_03_testmultiplegenomes (TheMEMOLab/SalmonMicrobialGenomeAtlas_SMGA), a genome-scale metabolic model of an organism or community that the file does not name. It holds 14 reactions and 9 genes.
The model file names no subsystems; reactions are grouped by the subsystem or pathway that their identifiers have in BiGG, VMH, KEGG or MetaCyc, so a group may be only a fragment of its pathway.

- 2-Oxoglutarate + L-Tyrosine <=> L-Glutamate + 3-(4-Hydroxyphenyl)pyruvate in the cytosol. L tyrosine 2 oxoglutarate aminotransferase (EC 2.6.1.1, 2.6.1.5, 2.6.1.57), encoded by Oleispira_sp._MAG_03__testmultiplegenomes.RAST.CDS.3183 or (Oleispira_sp._MAG_03__testmultiplegenomes.RAST.CDS.381 and Oleispira_sp._MAG_03__testmultiplegenomes.RAST.CDS.1840).
- Chorismate => Pyruvate + 4-Hydroxybenzoate in the cytosol. chorismate pyruvate lyase 4 hydroxybenzoate forming (EC 4.1.3.40), encoded by Oleispira_sp._MAG_03__testmultiplegenomes.RAST.CDS.2747.
- 4-Hydroxybenzoate + All-trans-Octaprenyl diphosphate => H+ + Diphosphate + 3-Octaprenyl-4-hydroxybenzoate in the cytosol. all trans octaprenyl diphosphate 4 hydroxybenzoate 3 octaprenyltransferase (EC 2.5.1.-, 2.5.1.39), encoded by Oleispira_sp._MAG_03__testmultiplegenomes.RAST.CDS.2748.
- H+ + 3-Octaprenyl-4-hydroxybenzoate => CO2 + 2-Octaprenylphenol in the cytosol. 3 octaprenyl 4 hydroxybenzoate carboxy lyase (EC 4.1.1.-), encoded by Oleispira_sp._MAG_03__testmultiplegenomes.RAST.CDS.1446.
- H+ + O2 + NADPH + 2-Octaprenylphenol => H2O + NADP+ + 2-Octaprenyl-6-hydroxyphenol in the cytosol. R04987 (EC 1.14.13.-), encoded by Oleispira_sp._MAG_03__testmultiplegenomes.RAST.CDS.2626.
- S-Adenosyl-L-methionine + 2-Octaprenyl-6-hydroxyphenol <=> H+ + S-Adenosyl-L-homocysteine + 2-Octaprenyl-6-methoxyphenol in the cytosol. S adenosyl L methionine 3 all trans octaprenylbenzene 1 2 diol 2 O methyltransferase (EC 2.1.1.222), encoded by Oleispira_sp._MAG_03__testmultiplegenomes.RAST.CDS.1834 or Oleispira_sp._MAG_03__testmultiplegenomes.RAST.CDS.1834.
- O2 + NADPH + 2-Octaprenyl-6-methoxyphenol => H2O + H+ + NADP+ + 2-Octaprenyl-6-methoxy-1,4-benzoquinone in the cytosol. R04989 (EC 1.14.13.-), encoded by Oleispira_sp._MAG_03__testmultiplegenomes.RAST.CDS.2627.
- S-Adenosyl-L-methionine + 2-Octaprenyl-6-methoxy-1,4-benzoquinone => H+ + S-Adenosyl-L-homocysteine + 2-Octaprenyl-3-methyl-6-methoxy-1,4-benzoquinone in the cytosol. R_rxn03397 (EC 2.1.1.201), encoded by unknown gene.
- H+ + O2 + NADPH + 2-Octaprenyl-3-methyl-6-methoxy-1,4-benzoquinone => H2O + NADP+ + ocmhmxbq in the cytosol. 2 Octaprenyl 3 methyl 6 methoxy 1 4 benzoquinone NADPH2 oxygen oxidoreductase (EC 1.14.13.-), encoded by unknown gene.
- S-Adenosyl-L-methionine + ocmhmxbq <=> H+ + S-Adenosyl-L-homocysteine + Ubiquinone-8 in the cytosol. R05614 (EC 2.1.1.64), encoded by Oleispira_sp._MAG_03__testmultiplegenomes.RAST.CDS.1834 or Oleispira_sp._MAG_03__testmultiplegenomes.RAST.CDS.1834.
- 4-Hydroxybenzoate + atnodp => H+ + Diphosphate + nprnlhb in the cytosol. solanesyl diphosphate 4 hydroxybenzoate nonaprenyltransferase (EC 2.5.1.39), encoded by Oleispira_sp._MAG_03__testmultiplegenomes.RAST.CDS.2748.
- Chorismate => Isochorismate in the cytosol. chorismate hydroxymutase (EC 5.4.4.2, 5.4.99.6), encoded by unknown gene.
- 2-Succinyl-6-hydroxy-2,4-cyclohexadiene-1-carboxylate => H2O + O-Succinylbenzoate in the cytosol. 1R 6R 6 hydroxy 2 succinylcyclohexa 2 4 diene 1 carboxylate hydrolyase 2 succinylbenzoate forming (EC 4.2.1.113), encoded by unknown gene.
- ATP + CoA + O-Succinylbenzoate => H+ + Diphosphate + AMP + O-Succinylbenzoyl-CoA in the cytosol. O Succinylbenzoate CoA ligase AMP forming (EC 6.2.1.26), encoded by unknown gene.

Genes: Oleispira_sp._MAG_03__testmultiplegenomes.RAST.CDS.3183, Oleispira_sp._MAG_03__testmultiplegenomes.RAST.CDS.381, Oleispira_sp._MAG_03__testmultiplegenomes.RAST.CDS.1840, Oleispira_sp._MAG_03__testmultiplegenomes.RAST.CDS.2747, Oleispira_sp._MAG_03__testmultiplegenomes.RAST.CDS.1446, Oleispira_sp._MAG_03__testmultiplegenomes.RAST.CDS.2626, Oleispira_sp._MAG_03__testmultiplegenomes.RAST.CDS.1834, Oleispira_sp._MAG_03__testmultiplegenomes.RAST.CDS.2627, Oleispira_sp._MAG_03__testmultiplegenomes.RAST.CDS.2748